One subsystem of SRR9222181.asm1 (Gibbons-Lab/2021_microbiome_course_data), a genome-scale metabolic model of an organism or community that the file does not name: 5 reactions and 5 genes.
The model file names no subsystems; reactions are grouped by the subsystem or pathway that their identifiers have in BiGG, VMH, KEGG or MetaCyc, so a group may be only a fragment of its pathway.

- H2O + (R)-S-Lactoylglutathione → Reduced glutathione + H+ + D-Lactate in the cytosol. Hydroxyacylglutathione hydrolase (EC 3.1.2.6), encoded by k141_282_31.
- Dihydroxyacetone phosphate → Methylglyoxal + Phosphate in the cytosol. Methylglyoxal synthase (EC 4.2.3.3), spontaneous (no gene).
- H+ + Methylglyoxal + NADPH → Acetol cytosol + NADP+ in the cytosol. Aldose reductase (methylglyoxal) (EC 1.1.1.-), encoded by k141_483_63 or k141_778_8 or k141_779_8 or k141_779_9.
- H+ + Methylglyoxal + NADH → D-Lactaldehyde + NAD+ in the cytosol. D-Lactaldehyde:NAD+ 1-oxidoreductase (EC 1.1.1.78, 1.1.1.79), encoded by k141_779_9.
- H+ + D-Lactaldehyde + NADH ⇌ (R)-Propane-1,2-diol + NAD+ in the cytosol. Lacaldehyde reductase (R-propane-1,2-diol forming) (EC 1.1.1.77), encoded by k141_779_9.

Subsystem: Methylglyoxal Metabolism